AGORA2 Streptococcus mutans TCI 196: Pentose and glucuronate interconversions
Organism: Streptococcus mutans TCI 196
11 reactions and 14 genes.

- D-Arabinonate <=> 2-Dehydro-3-deoxy-D-xylonate + H2O in the cytosol. D-Arabinonate hydro-lyase, encoded by WP_019313107.1 or WP_002262804.1.
- L-arabinitol + NADP+ <=> L-arabinose + H+ + NADPH in the cytosol. L-arabinitol:NADP oxidoreductase (EC 1.1.1.21), encoded by K9M_RS0103715. MetaNetX MNXR757.
- L-arabinose <=> L-Ribulose in the cytosol. L-arabinose isomerase (EC 5.3.1.4), encoded by K9M_RS0108160 or WP_002268411.1. MetaNetX MNXR5440.
- D-ribose <=> D-ribulose in the cytosol. D ribose aldose ketose isomerase, encoded by K9M_RS0102355. MetaNetX MNXR71594.
- gamma-D-Galactonolactone + H2O <=> D-Galactonate + H+ in the cytosol. D-Galactono-1,4-lactone hydroxyacylhydrolase, encoded by WP_002268980.1.
- ATP + D-Galacturonate <=> ADP + D-Galacturonate 1-phosphate in the cytosol. ATP:D-galacturonate 1-phosphotransferase, encoded by udk [WP_002276314.1].
- D-glucuronate <=> D-Fructuronate in the cytosol. glucuronate isomerase (D-glucuronate) (EC 5.3.1.12), encoded by hisA [WP_002271070.1]. MetaNetX MNXR2849.
- D-Galacturonate <=> D-Tagaturonate in the cytosol. glucuronate isomerase (D-galacturonate) (EC 5.3.1.12), encoded by hisA [WP_002271070.1]. MetaNetX MNXR84894.
- L-Ribulose 5-phosphate <=> L-Xylulose 5-phosphate in the cytosol. L-ribulose-5-phosphate 3-epimerase (EC 5.1.3.22, 5.-.-.-), encoded by K9M_RS0107845. MetaNetX MNXR5347.
- L-Ribulose 5-phosphate <=> D-xylulose 5-phosphate(2-) in the cytosol. L-ribulose-phosphate 4-epimerase (EC 5.1.3.4), encoded by WP_002297182.1 or K9M_RS0101115. MetaNetX MNXR4588.
- aldehydo-D-xylose <=> D-xylulose in the cytosol. xylose isomerase (EC 5.3.1.5), encoded by K9M_RS0101260 or WP_002268226.1. MetaNetX MNXR93714.

Genes: WP_019313107.1, WP_002262804.1, K9M_RS0103715, K9M_RS0108160, WP_002268411.1, K9M_RS0102355, WP_002268980.1, udk, hisA, K9M_RS0107845, WP_002297182.1, K9M_RS0101115, K9M_RS0101260, WP_002268226.1